One subsystem of Path2Models BMID000000141413, a genome-scale metabolic model of Francisella tularensis subsp. tularensis TI0902: 60 reactions and 38 genes.
The model assigns no subsystems; reactions are grouped by the KEGG pathway of their KEGG reaction, so a group may be only a fragment of its pathway. Arrows are two-way because the pipeline did not curate directions.

reaction | equation | compartment | EC | gene rule | PMID
ATP:UMP phosphotransferase | UDP + ADP <=> ATP + UMP(2-) | intracellular | 2.7.4.14, 2.7.4.22, 2.7.4.25, 2.7.4.4 | FTV_0293 or FTV_0522 | -
UMP:diphosphate phospho-alpha-D-ribosyltransferase | uracil + 5-phosphoribosyl diphosphate <=> diphosphate(3-) + UMP(2-) | intracellular | 2.4.2.9 | FTV_0674 | -
Orotidine-5'-phosphate:diphosphate phospho-alpha-D-ribosyl-transferase | orotate + 5-phosphoribosyl diphosphate <=> diphosphate(3-) + orotidine 5'-phosphate(3-) | intracellular | 2.4.2.10 | FTV_0406 | -
orotidine-5'-phosphate carboxy-lyase (UMP-forming) | H(+) + orotidine 5'-phosphate(3-) <=> CO(2) + UMP(2-) | intracellular | 4.1.1.23 | FTV_1568 | -
ATP:uridine 5'-phosphotransferase | H(+) + ADP + UMP(2-) <=> uridine + ATP | intracellular | 2.7.1.48 | FTV_0660 | -
UTP:uridine 5'-phosphotransferase | 2 H(+) + UDP + UMP(2-) <=> UTP (3-) + uridine | intracellular | 2.7.1.48 | FTV_0660 | -
GTP:uridine 5'-phosphotransferase | H(+) + uridine + GTP <=> H(+) + GDP(2-) + UMP(2-) | intracellular | 2.7.1.48 | FTV_0660 | -
GTP:cytidine 5'-phosphotransferase | H(+) + cytidine + GTP <=> H(+) + GDP(2-) + CMP | intracellular | 2.7.1.-, 2.7.1.48 | FTV_0660 | -
ITP:uridine 5'-phosphotransferase | 2 H(+) + UMP(2-) + IDP <=> uridine + ITP(3-) | intracellular | 2.7.1.48 | FTV_0660 | -
ITP:cytidine 5'-phosphotransferase | 2 H(+) + CMP + IDP <=> cytidine + ITP(3-) | intracellular | 2.7.1.48 | FTV_0660 | -
ATP:cytidine 5'-phosphotransferase | H(+) + CMP + ADP <=> ATP + cytidine | intracellular | 2.7.1.-, 2.7.1.48, 2.7.1.76 | FTV_0660 | -
UTP:cytidine 5'-phosphotransferase | 2 H(+) + UDP + CMP <=> UTP (3-) + cytidine | intracellular | 2.7.1.48 | FTV_0660 | -
dATP:cytidine 5'-phosphotransferase | H(+) + CMP + dADP <=> dATP + cytidine | intracellular | 2.7.1.48 | FTV_0660 | -
dGTP:cytidine 5'-phosphotransferase | 2 H(+) + CMP + dGDP <=> cytidine + dGTP(3-) | intracellular | 2.7.1.48 | FTV_0660 | -
dTTP:cytidine 5'-phosphotransferase | 2 H(+) + dTDP + CMP <=> cytidine + dTTP(3-) | intracellular | 2.7.1.48 | FTV_0660 | -
dCTP:cytidine 5'-phosphotransferase | 2 H(+) + CMP + dCDP <=> cytidine + dCTP(3-) | intracellular | 2.7.1.48 | FTV_0660 | -
dUTP:cytidine 5'-phosphotransferase | 2 H(+) + CMP + dUDP <=> cytidine + dUTP(3-) | intracellular | 2.7.1.48 | FTV_0660 | -
Cytidine aminohydrolase | H(+) + H2O + cytidine <=> NH4(+) + uridine | intracellular | 3.5.4.5 | FTV_1269 | -
CTP aminohydrolase | H(+) + H2O + CTP(3-) <=> UTP (3-) + NH4(+) | intracellular | 3.5.4.13 | FTV_0949 | -
UTP:ammonia ligase (ADP-forming) | 2 H(+) + CTP(3-) + ADP + phosphate <=> UTP (3-) + NH4(+) + ATP | intracellular | 6.3.4.2 | FTV_0347 | -
dCTP aminohydrolase | H(+) + H2O + dCTP(3-) <=> NH4(+) + dUTP(3-) | intracellular | 3.5.4.13, 3.5.4.14 | FTV_0949 | -
dUTP:uridine 5'-phosphotransferase | 2 H(+) + dUDP + UMP(2-) <=> uridine + dUTP(3-) | intracellular | 2.7.1.48 | FTV_0660 | -
dUTP nucleotidohydrolase | H2O + dUTP(3-) <=> H(+) + diphosphate(3-) + dUMP | intracellular | 3.6.1.19, 3.6.1.23 | FTV_0297 or FTV_1488 | -
ATP:dUMP phosphotransferase | dUDP + ADP <=> dUMP + ATP | intracellular | 2.7.4.14, 2.7.4.22, 2.7.4.25, 2.7.4.4, 2.7.4.9, 2.7.4.- | FTV_0109 | -
ATP:deoxyuridine 5'-phosphotransferase | H(+) + dUMP + ADP <=> ATP + 2'-deoxyuridine | intracellular | 2.7.1.21, 2.7.1.76 | FTV_0581 | -
Deoxycytidine aminohydrolase | H(+) + H2O + 2'-deoxycytidine <=> NH4(+) + 2'-deoxyuridine | intracellular | 3.5.4.14, 3.5.4.5 | FTV_1269 | -
deoxyuridine:orthophosphate 2-deoxy-D-ribosyltransferase | 2'-deoxyuridine + phosphate <=> uracil + 2-deoxy-alpha-D-ribose 1-phosphate(2-) | intracellular | 2.4.2.1, 2.4.2.2, 2.4.2.23, 2.4.2.4 | FTV_0723 | -
Uridine:phosphate alpha-D-ribosyltransferase | uridine + phosphate <=> uracil + alpha-D-ribose 1-phosphate(2-) | intracellular | 2.4.2.2, 2.4.2.3 | FTV_1268 | -
5,10-Methylenetetrahydrofolate:dUMP C-methyltransferase | (6R)-5,10-methylenetetrahydrofolate + dUMP <=> dTMP + dihydrofolate(2-) | intracellular | 2.1.1.45 | FTV_1177 | -
ATP:dTMP phosphotransferase | dTDP + ADP <=> dTMP + ATP | intracellular | 2.7.4.12, 2.7.4.9 | FTV_0109 | -
ATP:thymidine 5'-phosphotransferase | H(+) + dTMP + ADP <=> ATP + thymidine | intracellular | 2.7.1.21 | FTV_0581 | -
UTP:RNA uridylyltransferase | diphosphate(3-) + A 3'-phosphopolynucleotide <=> UTP (3-) + A 3'-phosphopolynucleotide | intracellular | 2.7.7.48, 2.7.7.52, 2.7.7.6 | FTV_0135 or FTV_0136 or FTV_0327 or FTV_0661 or FTV_1377 | -
polyribonucleotide:phosphate uridylyltransferase | UDP + A 3'-phosphopolynucleotide <=> A 3'-phosphopolynucleotide + phosphate | intracellular | 2.7.7.8 | FTV_0657 | -
CTP:RNA cytidylyltransferase (DNA-directed) | A 3'-phosphopolynucleotide + CTP(3-) <=> diphosphate(3-) + A 3'-phosphopolynucleotide | intracellular | 2.7.7.48, 2.7.7.6 | FTV_0135 or FTV_0136 or FTV_0327 or FTV_0661 or FTV_1377 | -
polyribonucleotide:phosphate cytidylyltransferase | CDP + A 3'-phosphopolynucleotide <=> A 3'-phosphopolynucleotide + phosphate | intracellular | 2.7.7.8 | FTV_0657 | -
Deoxycytidine triphosphate:DNA deoxynucleotidyltransferase (DNA-directed) | diphosphate(3-) + DNA <=> dCTP(3-) + DNA | intracellular | 2.7.7.7 | FTV_0002 or FTV_0103 or FTV_0179 or FTV_0186 or FTV_0277 or FTV_0373 or FTV_0427 or FTV_0511 | -
dCTP:uridine 5'-phosphotransferase | 2 H(+) + dCDP + UMP(2-) <=> uridine + dCTP(3-) | intracellular | 2.7.1.48 | FTV_0660 | -
ATP:dCDP phosphotransferase | H(+) + ATP + dCDP <=> dCTP(3-) + ADP | intracellular | 2.7.4.6 | FTV_0346 | -
dATP:uridine 5'-phosphotransferase | H(+) + dADP + UMP(2-) <=> dATP + uridine | intracellular | 2.7.1.48 | FTV_0660 | -
dGTP:uridine 5'-phosphotransferase | 2 H(+) + dGDP + UMP(2-) <=> uridine + dGTP(3-) | intracellular | 2.7.1.48 | FTV_0660 | -
dTTP:uridine 5'-phosphotransferase | 2 H(+) + dTDP + UMP(2-) <=> uridine + dTTP(3-) | intracellular | 2.7.1.48 | FTV_0660 | -
deoxythymidine triphosphate:DNA deoxynucleotidyltransferase (DNA-directed) | diphosphate(3-) + DNA <=> dTTP(3-) + DNA | intracellular | 2.7.7.7 | FTV_0002 or FTV_0103 or FTV_0179 or FTV_0186 or FTV_0277 or FTV_0373 or FTV_0427 or FTV_0511 | -
ATP:dTDP phosphotransferase | H(+) + dTDP + ATP <=> dTTP(3-) + ADP | intracellular | 2.7.4.6 | FTV_0346 | -
Uridine triphosphate pyrophosphohydrolase | H(+) + diphosphate(3-) + UMP(2-) <=> UTP (3-) + H2O | intracellular | 3.1.3.31, 3.1.4.1, 3.6.1.19, 3.6.1.23, 3.6.1.8, 3.6.1.9 | FTV_1488 | -
ATP:UDP phosphotransferase | H(+) + UDP + ATP <=> UTP (3-) + ADP | intracellular | 2.7.4.6 | FTV_0346 | -
UTP:L-glutamine amido-ligase (ADP-forming) | 2 H(+) + CTP(3-) + ADP + L-glutamate + phosphate <=> UTP (3-) + H2O + ATP + L-glutamine zwitterion | intracellular | 6.3.4.2 | FTV_0347 | -
hydrogen-carbonate:L-glutamine amido-ligase (ADP-forming, carbamate-phosphorylating) | H2O + 2 ATP + L-glutamine zwitterion + bicarbonate <=> 2 H(+) + carbamoyl phosphate(2-) + 2 ADP + L-glutamate + phosphate | intracellular | 6.3.5.5 | FTV_1583 or FTV_1584 | -
carbamoyl-phosphate:L-aspartate carbamoyltransferase | H(+) + N-carbamoyl-L-aspartate(2-) + phosphate <=> carbamoyl phosphate(2-) + L-aspartate(1-) | intracellular | 2.1.3.2 | FTV_1585 | -
ATP:dUDP phosphotransferase | H(+) + ATP + dUDP <=> dUTP(3-) + ADP | intracellular | 2.7.4.6 | FTV_0346 | -
(S)-dihydroorotate:fumarate oxidoreductase | orotate + succinate(2-) <=> (S)-dihydroorotate + fumarate(2-) | intracellular | 1.3.98.1 | FTV_1567 | -
(S)-dihydroorotate amidohydrolase | H2O + (S)-dihydroorotate <=> H(+) + N-carbamoyl-L-aspartate(2-) | intracellular | 3.5.2.3 | FTV_1580 | -
(S)-dihydroorotate:quinone oxidoreductase | orotate + a quinol <=> a quinone + (S)-dihydroorotate | intracellular | 1.3.5.2 | FTV_1567 | -
(S)-dihydroorotate:NAD+ oxidoreductase | H(+) + NADH(2-) + orotate <=> (S)-dihydroorotate + NAD(+) | intracellular | 1.3.1.14, 1.3.3.2, 1.3.99.11 | FTV_1567 | -
ATP:CDP phosphotransferase | H(+) + CDP + ATP <=> CTP(3-) + ADP | intracellular | 2.7.4.3, 2.7.4.6 | FTV_0346 | -
ATP:CMP phosphotransferase | CDP + ADP <=> ATP + CMP | intracellular | 2.7.4.14, 2.7.4.25, 2.7.4.3 | FTV_0522 | -
2'-Deoxyuridine 5'-diphosphate:oxidized-thioredoxin 2'-oxidoreductase | thioredoxin + UDP <=> thioredoxin disulfide + H2O + dUDP | intracellular | 1.17.4.1 | FTV_0497 | -
NADPH:oxidized-thioredoxin oxidoreductase | H(+) + thioredoxin disulfide + NADPH <=> thioredoxin + NADP(+) | intracellular | 1.6.4.5, 1.8.1.9 | FTV_0456 | -
2'-Deoxycytidine diphosphate:oxidized-thioredoxin 2'-oxidoreductase | thioredoxin + CDP <=> thioredoxin disulfide + H2O + dCDP | intracellular | 1.17.4.1 | FTV_0497 | -
ATP:dCMP phosphotransferase | dCDP + ADP <=> dCMP(2-) + ATP | intracellular | 2.7.4.14, 2.7.4.25, 2.7.4.- | FTV_0522 | -
dCDP nucleotidohydrolase | H2O + dCDP <=> H(+) + dCMP(2-) + phosphate | intracellular | 3.6.1.12, 3.6.1.15, 3.6.1.19, 3.6.1.6, 3.6.1.9 | FTV_0522 | -

Subsystem: Pyrimidine metabolism